One subsystem of E_coli_IAI1 (behzadk/ParaGEM), a genome-scale metabolic model of an organism or community that the file does not name: 3 reactions and 1 gene.
The model file names no subsystems; reactions are grouped by the subsystem or pathway that their identifiers have in BiGG, VMH, KEGG or MetaCyc, so a group may be only a fragment of its pathway.

- H2O + NMN -> Phosphate + N Ribosylnicotinamide C11H15N2O5 in the cytosol. Nicotinamide ribonucleotide phosphohydrolase (EC 3.1.3.5), encoded by CAQ97569_1.
- ATP + Nicotinate D-ribonucleoside -> ADP + H+ + Nicotinate D-ribonucleotide in the cytosol. Nicotinate D-ribonucleotide synthase (ATP) (EC 2.7.1.173), encoded by CAQ97569_1.
- H2O + Nicotinate D-ribonucleotide -> Phosphate + Nicotinate D-ribonucleoside in the cytosol. 5'-nucleotidase (EC 3.1.3.5), no gene assigned.

Subsystem: NAD Metabolism